Biotin metabolism in Zea mays
Subsystem of Saha2011- Genome-scale metabolic network of Zea mays (iRS1563) (LucianaMartins26/DielModels), a genome-scale metabolic model of Zea mays. It holds 8 reactions and 4 genes.
The model file names no subsystems; reactions are grouped by the subsystem or pathway that their identifiers have in BiGG, VMH, KEGG or MetaCyc, so a group may be only a fragment of its pathway.

1. dethiobiotin:sulfur sulfurtransferase
   S-Adenosyl-L-methionine Day + Sulfur Day + Dethiobiotin Day -> L-Methionine Day + H+ Day + Biotin Day + 5'-Deoxyadenosine Day  (cytoplasm Day)
   Genes: LOC100384368

2. 6-Carboxyhexanoyl-CoA:L-alanine C-carboxyhexanoyltransferase (decarboxylating)
   L-Alanine Day + H+ Day + 6-Carboxyhexanoyl-CoA Day -> CoA Day + CO2 Day + 8-Amino-7-oxononanoate Day  (cytoplasm Day)
   Genes: LOC100282845

3. 6-Carboxyhyxanoate:CoA ligase (AMP-forming)
   ATP Day + CoA Day + 6-Carboxyhexanoate Day -> Diphosphate Day + AMP Day + H+ Day + 6-Carboxyhexanoyl-CoA Day  (cytoplasm Day)
   Genes: LOC100279290

4. R04869
   3 H2O Day + Holo-[carboxylase] Day -> Peptide Day + N6-D-Biotinyl-L-lysine Day  (cytoplasm Day)
   Genes: LOC100192785

5. dethiobiotin:sulfur sulfurtransferase
   Dethiobiotin Night + S-Adenosyl-L-methionine Night + Sulfur Night -> Biotin Night + 5'-Deoxyadenosine Night + L-Methionine Night + H+ Night  (cytoplasm Night)

6. 6-Carboxyhexanoyl-CoA:L-alanine C-carboxyhexanoyltransferase (decarboxylating)
   L-Alanine Night + H+ Night + 6-Carboxyhexanoyl-CoA Night -> 8-Amino-7-oxononanoate Night + CoA Night + CO2 Night  (cytoplasm Night)

7. 6-Carboxyhyxanoate:CoA ligase (AMP-forming)
   6-Carboxyhexanoate Night + ATP Night + CoA Night -> 6-Carboxyhexanoyl-CoA Night + Diphosphate Night + AMP Night + H+ Night  (cytoplasm Night)

8. R04869
   3 H2O Night + Holo-[carboxylase] Night -> N6-D-Biotinyl-L-lysine Night + Peptide Night  (cytoplasm Night)